1234380.3 (emmamglass/PATHGENN): Starch and sucrose metabolism
Organism: Cutibacterium acnes C1
16 reactions and 25 genes.
The model file names no subsystems; reactions are grouped by the subsystem or pathway that their identifiers have in BiGG, VMH, KEGG or MetaCyc, so a group may be only a fragment of its pathway.
Gene identifiers with a prefix, such as pac:PPA0081, appear to be sequence matches in KEGG and can belong to other species.

reaction | equation | compartment | EC | gene rule | PMID
rxn31426_c: 1,4-alpha-D-Glucan:orthophosphate alpha-D-glucosyltransferase | Glucose-1-phosphate + Amylose <-> Starch + Phosphate | cytosol | 2.4.1.1 | pac:PPA0081 or mlu:Mlut_11750 or pacc:PAC1_05840 or pacc:PAC1_08660 | -
rxn32595_c: maltose glucohydrolase | Maltose + H2O <-> 2 ALPHA-D-GLUCOSE | cytosol | 3.2.1.20 | sna:Snas_3307 or pac:PPA1630 or pacc:PAC1_11915 or pak:HMPREF0675_4668 or pac:PPA2332 | -
rxn15360_c: Alpha,Alpha-Trehalose:Orthophosphate Beta-D-Glucosyltransferase | beta-D-Glucose 1-phosphate + ALPHA-D-GLUCOSE -> TRHL + Phosphate | cytosol | 2.4.1.64 | bii:BINDI_0106 or paw:PAZ_c11570 | -
rxn11965_c: rxn11965 | TRHL + Protein N-pros-phosphohistidine <-> Trehalose 6-phosphate + Protein histidine | cytosol | 2.7.1.69 | pak:HMPREF0675_3339 or pac:PPA0679 | -
rxn35505_c: Udpglucose:D-Glucose-6-Phosphate 1-Alpha-D-Glucosyltransferase, Nucleus | UDP-glucose + 6-O-phosphonato-alpha-D-glucopyranose <-> UDP + Trehalose 6-phosphate | cytosol | 2.4.1.15 | pak:HMPREF0675_4019 | -
rxn38812_c: R06228 | H2O + Trehalose 6-phosphate <-> Phosphate + TRHL | cytosol | 3.1.3.12 | pak:HMPREF0675_4020 | -
rxn15226_c: Maltose alpha-D-glucosylmutase | Maltose <-> TRHL | cytosol | 5.4.99.16 | pacc:PAC1_05830 | -
rxn15604_c: R06212 | Sucrose + Protein N-pros-phosphohistidine <-> 6-Phosphosucrose + Protein histidine | cytosol | 2.7.1.69 | paw:PAZ_c11900 or scp:HMPREF0833_11118 | -
rxn15449_c: Protein-N(pai)-phosphohistidine:sugar N(pai)-phosphotransferase | Maltose + Protein N-pros-phosphohistidine <-> maltose-6-phosphate + Protein histidine | cytosol | 2.7.1.69 | pak:HMPREF0675_3339 or pac:PPA0679 | -
rxn28256_c: R06088 | H2O + Sucrose <-> FRUCTOSE + ALPHA-D-GLUCOSE | cytosol | 3.2.1.20, 3.2.1.26, 3.2.1.48 | sna:Snas_3307 or pac:PPA1630 or pacc:PAC1_11915 or pak:HMPREF0675_4668 or pac:PPA2332 | -
rxn06403_c: D-Glucoside glucohydrolase | D-Glucoside + H2O <-> ROH + D-Glucose | cytosol | 3.2.1.21 | lxy:O159_27230 or now:GBF35_11770 or noa:BKM31_32915 | -
rxn33580_c: Cellobiose Glucohydrolase | CELB + H2O <-> 2 beta-D-Glucose | cytosol | 3.2.1.21 | lxy:O159_27230 or now:GBF35_11770 or noa:BKM31_32915 | -
rxn01967_c: beta-D-Glucose 1-phosphate 1,6-phosphomutase | beta-D-Glucose 1-phosphate <-> beta-D-Glucose 6-phosphate | cytosol | 5.4.2.6 | psm:PSM_A0957 | -
rxn16792_c: ATP:alpha-maltose 1-phosphotransferase | ATP + Maltose <-> 4-O-alpha-D-glucopyranosyl-1-O-phosphonato-alpha-D-glucopyranose + ADP + H+ | cytosol | 2.7.1.175 | pacc:PAC1_05825 | -
rxn19776_c: Adenosine Diphosphate Glucose Pyrophosphorylase | ATP + Glucose-1-phosphate -> ADPglucose + PPi | cytosol | 2.7.7.27 | pak:HMPREF0675_3707 | -
rxn38824_c: UDP glucuronic epimerase | UDPglucuronate <-> UDPgalacturonate | cytosol | 5.1.3.6 | deo:CAY53_10930 | -

Genes: pac:PPA0081, mlu:Mlut_11750, pacc:PAC1_05840, pacc:PAC1_08660, bii:BINDI_0106, paw:PAZ_c11570, sna:Snas_3307, pac:PPA1630, pacc:PAC1_11915, pak:HMPREF0675_4668, pac:PPA2332, paw:PAZ_c11900, scp:HMPREF0833_11118, lxy:O159_27230, now:GBF35_11770, noa:BKM31_32915, pak:HMPREF0675_3339, pac:PPA0679, pacc:PAC1_05830, psm:PSM_A0957, pacc:PAC1_05825, pak:HMPREF0675_3707, pak:HMPREF0675_4019, pak:HMPREF0675_4020, deo:CAY53_10930